One subsystem of Lreu_from_iML1515 (Lactobacillus_reuteri_MM41A_GEM), a genome-scale metabolic model of GEM for L.reuteri by templateiML1515: 7 reactions and 11 genes.
The model file names no subsystems; reactions are grouped by the subsystem or pathway that their identifiers have in BiGG, VMH, KEGG or MetaCyc, so a group may be only a fragment of its pathway.

1. Succinyldiaminopimelate transaminase, EC 2.6.1.17
   2-Oxoglutarate + N-Succinyl-LL-2,6-diaminoheptanedioate <-> L-Glutamate + N-Succinyl-2-L-amino-6-oxoheptanedioate  (cytosol)
   Genes: b2662_missing or MBLCLPDI_00215 or b3359_missing or b1748_missing or b0907_missing
   Rhea 11960, 11961; KEGG R04475; MetaNetX MNXR104301

2. Diaminopimelate decarboxylase, EC 4.1.1.20
   Meso-2,6-Diaminoheptanedioate + H+ -> CO2 + L-Lysine  (cytosol)
   Genes: MBLCLPDI_00694
   Rhea 15101, 15102; KEGG R00451; MetaNetX MNXR97141

3. Dihydrodipicolinate synthase
   L-Aspartate 4-semialdehyde + Pyruvate -> 2,3-Dihydrodipicolinate + 2 H2O + H+  (cytosol)
   Genes: MBLCLPDI_00697
   MetaNetX MNXR97394

4. L-allo-Threonine Aldolase
   L-Allo-threonine -> Acetaldehyde + Glycine  (cytosol)
   Genes: MBLCLPDI_00504 or b0870_missing

5. L-allo-threonine dehydrogenase, EC 1.1.1.381
   L-Allo-threonine + Nicotinamide adenine dinucleotide phosphate <-> L-2-Amino-3-oxobutanoate + H+ + Nicotinamide adenine dinucleotide phosphate - reduced  (cytosol)
   Genes: MBLCLPDI_00742
   Rhea 30055, 30056; KEGG R10851; MetaNetX MNXR96121

6. Threonine aldolase, EC 4.1.2.48, 4.1.2.5
   L-Threonine -> Acetaldehyde + Glycine  (cytosol)
   Genes: MBLCLPDI_00504 or b0870_missing
   Rhea 19625, 19626; KEGG R00751; MetaNetX MNXR104833

7. Aminopropanol dehydrogenase reversible, EC 1.1.1.75, 2.3.1.37
   Aminoacetone + H+ + Nicotinamide adenine dinucleotide - reduced <-> 1-Aminopropan-2-ol + Nicotinamide adenine dinucleotide  (cytosol)
   Genes: MBLCLPDI_02000
   Rhea 16517, 16518; KEGG R03759; MetaNetX MNXR95894

Genes: b2662_missing, MBLCLPDI_00215, b3359_missing, b1748_missing, b0907_missing, MBLCLPDI_00694, MBLCLPDI_00697, MBLCLPDI_00504, b0870_missing, MBLCLPDI_00742, MBLCLPDI_02000

Subsystem: Threonine and Lysine Metabolism